AGORA2 Escherichia coli KTE31: Plant polysaccharide degradation
Organism: Escherichia coli KTE31
3 reactions and 1 gene.

- Water + Melibiose -> D-Galactose + D-glucose in the cytosol. a-galactosidase (melibiose) (EC 3.2.1.22), encoded by WES_RS01965.
- Water + Stachyose <-> D-Galactose + Raffinose in the cytosol. a-galactosidase (stachyose) (EC 3.2.1.22), encoded by WES_RS01965.
- Water + Raffinose -> D-Galactose + Sucrose in the cytosol. Raffinose galactohydrolase (EC 3.2.1.22), encoded by WES_RS01965.